GSMNTB1_1 (Braden-Griebel/mycogeneexplorer): genome-scale metabolic model of Mycobacterium tuberculosis H37Rv
File GSMNTB1_1.mat in the GitHub repository Braden-Griebel/mycogeneexplorer.
journal.pone.0075913.s019-GSMNTB1.1.xml

The model has 938 reactions, 724 metabolites and 808 genes. Metabolites by compartment: cytosol 724.
The model file names no subsystems; reactions are grouped by the subsystem or pathway that their identifiers have in BiGG, VMH, KEGG or MetaCyc, so a group may be only a fragment of its pathway.

Subsystems (reactions, genes):
- Reactions with no subsystem: 832, 743
- Exchange and demand reactions: 42, 0
- Fatty Acid Metabolism: 25, 26
- Sugar Metabolism: 9, 10
- Membrane Metabolism: 8, 4
- Transport: 6, 12
- Peptidoglycan Metabolism: 4, 3
- Redox Metabolism: 2, 4
- Rv3561: 2, 0
- Fatty acid biosynthesis: 1, 15
- Cell Wall/Membrane/Envelope Metabolism: 1, 0
- Folate Metabolism: 1, 1
- Other Amino Acid Metabolism: 1, 2
- Nitrogen Metabolism: 1, 2
- Rv3569c: 1, 0
- Rv3536c and Rv3534c and Rv3535c: 1, 0
- Rv3560c: 1, 0

Biomass reaction BIOMASS: 47 ATP + 0.01 DPP + 0.02 TAGbio + 0.214 Protein + 0.036 RNA + 0.022 DNA + 0.05 SMALLMOLECULES + 0.01 PE + 0.09 PIMS + 0.008 LAM + 0.234 MAPC + 0.17 P_L_GLX => 47 ADP + 47 PI + BIOMASS